Lactobacillus aviarius strain UMNLAv97 (Tjmoutinho/Lactobacillus): genome-scale metabolic model of Ligilactobacillus aviarius
File 1606.64.xml in the GitHub repository Tjmoutinho/Lactobacillus.

The model has 858 reactions, 938 metabolites and 368 genes. Metabolites by compartment: cytosol 851, extracellular 87.
The model file names no subsystems; reactions are grouped by the subsystem or pathway that their identifiers have in BiGG, VMH, KEGG or MetaCyc, so a group may be only a fragment of its pathway.

Subsystems (reactions, genes):
- Reactions with no subsystem: 279, 176
- Exchange and demand reactions: 88, 0
- Transport: 85, 43
- Purine metabolism: 44, 35
- Pyrimidine metabolism: 36, 30
- Porphyrin and chlorophyll metabolism: 26, 1
- Glycolysis / Gluconeogenesis: 21, 25
- Fatty acid biosynthesis: 18, 5
- Amino sugar and nucleotide sugar metabolism: 13, 17
- Galactose metabolism: 12, 13
- Pantothenate and CoA biosynthesis: 10, 5
- One carbon pool by folate: 10, 6
- Terpenoid backbone biosynthesis: 9, 8
- Pentose phosphate pathway: 9, 10
- Glycerophospholipid metabolism: 8, 7
- Folate biosynthesis: 8, 3
- Peptidoglycan biosynthesis: 7, 4
- Arginine and proline metabolism: 7, 5
- Starch and sucrose metabolism: 7, 6
- Ubiquinone and other terpenoid-quinone biosynthesis: 7, 1
- Nicotinate and nicotinamide metabolism: 7, 6
- Primary bile acid biosynthesis: 6, 3
- Anthocyanin biosynthesis: 6, 1
- Fructose and mannose metabolism: 6, 6
- Pyruvate metabolism: 6, 6
- Alanine, aspartate and glutamate metabolism: 6, 5
- Propanoate metabolism: 5, 6
- Pentose and glucuronate interconversions: 5, 5
- Cysteine and methionine metabolism: 4, 3
- Atrazine degradation: 4, 3
- Steroid biosynthesis: 4, 1
- Glutathione metabolism: 4, 2
- Retinol metabolism: 3, 1
- Lysine biosynthesis: 3, 0
- Streptomycin biosynthesis: 3, 4
- Glyoxylate and dicarboxylate metabolism: 3, 3
- Thiamine metabolism: 3, 2
- Glycine, serine and threonine metabolism: 3, 2
- D-Glutamine and D-glutamate metabolism: 3, 2
- Methane metabolism: 2, 4
- Vitamin B6 metabolism: 2, 5
- beta-Alanine metabolism: 2, 2
- Taurine and hypotaurine metabolism: 2, 4
- Inositol phosphate metabolism: 2, 1
- Lysine degradation: 2, 1
- Riboflavin metabolism: 2, 1
- Carbon fixation in photosynthetic organisms: 2, 2
- Ether lipid metabolism: 2, 1
- superpathway of chorismate metabolism: 2, 1
- Histidine metabolism: 2, 2
- D-Alanine metabolism: 2, 2
- Carotenoid biosynthesis: 2, 3
- Benzoate degradation: 2, 1
- Drug metabolism - other enzymes: 2, 2
- Valine, leucine and isoleucine degradation: 2, 0
- (aminomethyl)phosphonate degradation: 1, 1
- Phosphonate and phosphinate metabolism: 1, 1
- pyruvate fermentation to opines: 1, 1
- L-proline biosynthesis II (from arginine): 1, 1
- poly(ribitol phosphate) wall teichoic acid biosynthesis I (B. subtilis): 1, 1
- Sphingolipid metabolism: 1, 1
- fructan biosynthesis: 1, 1
- glycerol degradation I: 1, 1
- citrate lyase activation: 1, 1
- Clavulanic acid biosynthesis: 1, 2
- Synthesis and degradation of ketone bodies: 1, 1
- Lipoic acid metabolism: 1, 1
- succinoglycan biosynthesis: 1, 2
- Flavone and flavonol biosynthesis: 1, 1
- Butanoate metabolism: 1, 1
- rubber biosynthesis: 1, 1
- Nitrogen metabolism: 1, 1
- sophoraflavanone G biosynthesis: 1, 1
- heterolactic fermentation: 1, 1
- ATP biosynthesis: 1, 5
- Citrate cycle (TCA cycle): 1, 1
- Lipopolysaccharide biosynthesis: 1, 1
- superpathway of methylglyoxal degradation: 1, 2
- Cyanoamino acid metabolism: 1, 1
- Ascorbate and aldarate metabolism: 1, 1
- Glycosphingolipid biosynthesis - ganglio series: 1, 1
- Glycerolipid metabolism: 1, 1
- C5-Branched dibasic acid metabolism: 1, 1
- sedoheptulose bisphosphate bypass: 1, 3
- pyruvate fermentation to ethanol II: 1, 1
- pentose phosphate pathway (oxidative branch) I: 1, 1
- L-carnitine degradation I: 1, 1
- superpathway of pentose and pentitol degradation: 1, 1
- enterobacterial common antigen biosynthesis: 1, 0
- L-isoleucine degradation I: 1, 0
- superpathway of ergosterol biosynthesis I: 1, 0
- L-leucine degradation I: 1, 0
- Fatty Acid Degradation: 1, 0

Biomass reaction GramPositiveBiomass auto biomass: 41.2914 ATP + 0.00793966 NAD + 0.00793966 NADP + 0.00793966 CoA + 0.00793966 FAD + 0.00793966 Pyridoxal phosphate + 0.00793966 S-Adenosyl-L-methionine + 0.261005 L-Glutamate + 0.00793966 Heme + 0.00793966 Mn2+ + 0.409331 Glycine + 0.00793966 Zn2+ + 0.267561 L-Alanine + 0.0424026 GTP + 0.323695 L-Lysine + 0.148326 L-Aspartate + 0.00793966 GSH + 0.00793966 Sulfate + 0.193398 L-Arginine + 0.0261242 CTP + 0.261005 L-Glutamine + 0.216753 L-Serine + 0.00793966 TPP + 0.00793966 Cu2+ + 0.113498 L-Methionine + 0.0282247 UTP + 0.00793966 Ca2+ + 0.0544956 L-Tryptophan + 0.176189 L-Phenylalanine + 41.257 H+ + 0.11104 L-Tyrosine + 0.056954 L-Cysteine + 0.00793966 Tetrahydrofolate + 0.00793966 Cl- + 0.34746 L-Leucine + 0.0160773 dATP + 0.00793966 Putrescine + 0.0819482 L-Histidine + 0.161028 L-Proline + 0.148326 L-Asparagine + 0.00793966 Co2+ + 0.307716 L-Valine + 0.186842 L-Threonine + 0.00793966 Calomide + 0.00793966 10-Formyltetrahydrofolate + 0.00793966 K+ + 0.00793966 Riboflavin + 0.0107988 dGTP + 0.00793966 Mg + 0.00793966 Spermidine + 0.270429 L-Isoleucine + 0.00793966 5-Methyltetrahydrofolate + 0.0107988 dCTP + 0.0160773 TTP + 0.00793966 Siroheme + 0.00180606 Bactoprenyl diphosphate + 0.00793966 Fe2+ + 0.00793966 fe3 + 0.00180606 tcam + 0.00793966 ACP + 0.00793966 2-Demethylmenaquinone 8 + 0.00793966 Menaquinone 8 + 0.00858713 phosphatidylethanolamine dioctadecanoyl + 0.00858713 Phosphatidylglycerol dioctadecanoyl + 0.00793966 Ubiquinone-8 + 0.00180606 Peptidoglycan polymer (n subunits) + 0.00180606 glycerol teichoic acid (n=45), linked, unsubstituted + 0.00180606 glycerol teichoic acid (n=45), linked, D-ala substituted + 0.00180606 glycerol teichoic acid (n=45), linked, glucose substituted + 0.00858713 Diisoheptadecanoylphosphatidylethanolamine + 0.00858713 Dianteisoheptadecanoylphosphatidylethanolamine + 0.00858713 Diisoheptadecanoylphosphatidylglycerol + 0.00858713 Dianteisoheptadecanoylphosphatidylglycerol + 0.00180606 Stearoyllipoteichoic acid (n=24), linked, unsubstituted + 0.00180606 Isoheptadecanoyllipoteichoic acid (n=24), linked, unsubstituted + 0.00180606 Anteisoheptadecanoyllipoteichoic acid (n=24), linked, unsubstituted + 0.00180606 Stearoyllipoteichoic acid (n=24), linked, glucose substituted + 0.00180606 Isoheptadecanoyllipoteichoic acid (n=24), linked, glucose substituted + 0.00180606 Anteisoheptadecanoyllipoteichoic acid (n=24), linked, glucose substituted + 0.00180606 Stearoyllipoteichoic acid (n=24), linked, N-acetyl-D-glucosamine + 0.00180606 Isoheptadecanoyllipoteichoic acid (n=24), linked, N-acetyl-D-glucosamine + 0.00180606 Anteisoheptadecanoyllipoteichoic acid (n=24), linked, N-acetyl-D-glucosamine + 0.00180606 Stearoyllipoteichoic acid (n=24), linked, D-alanine substituted + 0.00180606 Isoheptadecanoyllipoteichoic acid (n=24), linked, D-alanine substituted + 0.00180606 Anteisoheptadecanoyllipoteichoic acid (n=24), linked, D-alanine substituted + 0.00858713 Stearoylcardiolipin (B. subtilis) + 0.00858713 Isoheptadecanoylcardiolipin (B. subtilis) + 0.00858713 Anteisoheptadecanoylcardiolipin (B. subtilis) + Protein biosynthesis + DNA replication + RNA transcription => 45.354 H2O + 41.257 ADP + 41.2491 Phosphate + 0.184898 PPi + 0.00793966 Dimethylbenzimidazole + 0.00793966 Cobinamide + Biomass + 0.00793966 apo-ACP + 0.00722423 Peptidoglycan polymer (n-1 subunits)